One subsystem of Mada106 (Talon-Jost/SynCom), a genome-scale metabolic model of an organism or community that the file does not name: 12 reactions and 3 genes.

reaction | equation | compartment | EC | gene rule | PMID
Adenosine:phosphate alpha-D-ribosyltransferase | Phosphate + Adenosine <=> Adenine + Ribose 1-phosphate | cytosol | 2.4.2.1 | gnl_DSMZ_unitig_0_quiver_consensus_2342958_2343749 | -
Deoxyadenosine:orthophosphate ribosyltransferase | Phosphate + Deoxyadenosine <=> Adenine + deoxyribose-1-phosphate | cytosol | 2.4.2.1 | gnl_DSMZ_unitig_0_quiver_consensus_2342958_2343749 | -
Deoxyguanosine:orthophosphate ribosyltransferase | Phosphate + Deoxyguanosine <=> Guanine + deoxyribose-1-phosphate | cytosol | 2.4.2.2, 2.4.2.4 | gnl_DSMZ_unitig_0_quiver_consensus_2342958_2343749 or gnl_DSMZ_unitig_0_quiver_consensus_2350440_2349277 | -
guanosine:phosphate alpha-D-ribosyltransferase | Phosphate + Guanosine <=> Ribose 1-phosphate + Guanine | cytosol | 2.4.2.1 | gnl_DSMZ_unitig_0_quiver_consensus_2342958_2343749 | -
inosine:phosphate alpha-D-ribosyltransferase | Phosphate + Inosine <=> Ribose 1-phosphate + HYXN | cytosol | 2.4.2.1 | gnl_DSMZ_unitig_0_quiver_consensus_2342958_2343749 | -
Deoxyinosine:orthophosphate ribosyltransferase | Phosphate + Deoxyinosine <=> HYXN + deoxyribose-1-phosphate | cytosol | 2.4.2.2, 2.4.2.4 | gnl_DSMZ_unitig_0_quiver_consensus_2342958_2343749 or gnl_DSMZ_unitig_0_quiver_consensus_2350440_2349277 | -
deoxyuridine:orthophosphate 2-deoxy-D-ribosyltransferase | Phosphate + Deoxyuridine <=> Uracil + deoxyribose-1-phosphate | cytosol | 2.4.2.2, 2.4.2.4 | gnl_DSMZ_unitig_0_quiver_consensus_2342958_2343749 or gnl_DSMZ_unitig_0_quiver_consensus_2350440_2349277 | -
purine-nucleoside:phosphate ribosyltransferase | Phosphate + Nebularine <=> Ribose 1-phosphate + Purine | cytosol | 2.4.2.1 | gnl_DSMZ_unitig_0_quiver_consensus_2342958_2343749 | -
Chorismate pyruvatemutase | Chorismate => Prephenate | cytosol | 5.4.99.5 | gnl_DSMZ_unitig_0_quiver_consensus_57129_56212 | -
N-Ribosylnicotinamide:orthophosphate ribosyltransferase | Phosphate + N-Ribosylnicotinamide => H+ + Ribose 1-phosphate + Nicotinamide | cytosol | 2.4.2.1 | gnl_DSMZ_unitig_0_quiver_consensus_2342958_2343749 | -
Nicotinate D-ribonucleoside:orthophosphate ribosyltransferase | Phosphate + Nicotinate D-ribonucleoside => H+ + Ribose 1-phosphate + Niacin | cytosol | 2.4.2.1 | gnl_DSMZ_unitig_0_quiver_consensus_2342958_2343749 | -
Xanthosine:orthophosphate ribosyltransferase | Phosphate + Xanthosine => Ribose 1-phosphate + XAN | cytosol | 2.4.2.1 | gnl_DSMZ_unitig_0_quiver_consensus_2342958_2343749 | -

Subsystem: salinosporamide A biosynthesis